One subsystem of Path2Models BMID000000140996, a genome-scale metabolic model of Yarrowia lipolytica (strain CLIB 122 / E 150): 13 reactions and 14 genes.
The model assigns no subsystems; reactions are grouped by the KEGG pathway of their KEGG reaction, so a group may be only a fragment of its pathway. Arrows are two-way because the pipeline did not curate directions.

- ATP + 5-phosphoribosyl diphosphate <=> diphosphate(3-) + 1-(5-phospho-D-ribosyl)-ATP in the intracellular. 1-(5-phospho-D-ribosyl)-ATP:diphosphate phospho-alpha-D-ribosyl-transferase (EC 2.4.2.17), encoded by YALI0C05170g. KEGG R01071.
- H(+) + diphosphate(3-) + 1-(5-phosphoribosyl)-5'-AMP <=> 1-(5-phospho-D-ribosyl)-ATP + H2O in the intracellular. Phosphoribosyl-ATP pyrophosphohydrolase (EC 3.6.1.31), encoded by YALI0A15950g. KEGG R04035.
- 3-(imidazol-4-yl)-2-oxopropyl phosphate(2-) + L-glutamate <=> L-histidinol phosphate(1-) + 2-oxoglutarate in the intracellular. 5-Amino-2-oxopentanoate:2-oxoglutarate aminotransferase (EC 2.6.1.9), encoded by YALI0E01254g. KEGG R03243.
- L-histidinol(1+) + phosphate <=> L-histidinol phosphate(1-) + H2O in the intracellular. L-Histidinol-phosphate phosphohydrolase (EC 3.1.3.15), encoded by YALI0E05049g. KEGG R03013.
- 3-(imidazol-4-yl)-2-oxopropyl phosphate(2-) + H2O <=> D-erythro-1-(imidazol-4-yl)glycerol 3-phosphate(2-) in the intracellular. D-erythro-1-(Imidazol-4-yl)glycerol 3-phosphate hydro-lyase (EC 4.2.1.19), encoded by YALI0E33957g. KEGG R03457.
- H(+) + D-erythro-1-(imidazol-4-yl)glycerol 3-phosphate(2-) + 5-amino-1-(5-phospho-D-ribosyl)imidazole-4-carboxamide(2-) + L-glutamate <=> 5-[(5-phospho-1-deoxy-D-ribulos-1-ylimino)methylamino]-1-(5-phospho-D-ribosyl)imidazole-4-carboxamide + L-glutamine zwitterion in the intracellular. R04558 (EC 2.4.2.-, 4.1.3.-), encoded by YALI0C07128g. KEGG R04558.
- 1-(5-phospho-D-ribosyl)-5-[(5-phospho-D-ribosylamino)methylideneamino]imidazole-4-carboxamide(4-) <=> 5-[(5-phospho-1-deoxy-D-ribulos-1-ylimino)methylamino]-1-(5-phospho-D-ribosyl)imidazole-4-carboxamide in the intracellular. N-(5'-Phospho-D-ribosylformimino)-5-amino-1- (5''-phospho-D-ribosyl)-4-imidazolecarboxamide ketol-isomerase (EC 5.3.1.16), encoded by YALI0F05192g. KEGG R04640.
- 1-(5-phospho-D-ribosyl)-5-[(5-phospho-D-ribosylamino)methylideneamino]imidazole-4-carboxamide(4-) <=> 1-(5-phosphoribosyl)-5'-AMP + H2O in the intracellular. 1-(5-phospho-D-ribosyl)-AMP 1,6-hydrolase (EC 3.5.4.19), encoded by YALI0A15950g. KEGG R04037.
- H(+) + S-adenosyl-L-homocysteine + N(pros)-methyl-L-histidine <=> L-histidine zwitterion + S-adenosyl-L-methionine in the intracellular. S-adenosyl-L-methionine:L-histidine N-methyltransferase (EC 2.1.1.-), encoded by YALI0C14718g. KEGG R01159.
- H2O + L-histidinal + NAD(+) <=> 2 H(+) + NADH(2-) + L-histidine zwitterion in the intracellular. L-histidinal:NAD+ oxidoreductase (EC 1.1.1.23), encoded by YALI0A15950g. KEGG R01163.
- 2 H(+) + NADH(2-) + imidazole-4-acetate <=> imidazole-4-acetaldehyde + H2O + NAD(+) in the intracellular. Imidazole acetaldehyde:NAD+ oxidoreductase (EC 1.2.1.3), encoded by YALI0B01298g or YALI0C03025g or YALI0E00264g or YALI0F23793g. KEGG R04065.
- H2O + 1-methylimidazole-4-acetaldehyde + NAD(+) <=> H(+) + H(+) + NADH(2-) + 3-Methylimidazoleacetic acid in the intracellular. 3-Methylimidazole acetaldehyde:NAD+ oxidoreductase (EC 1.2.1.5), encoded by YALI0D07942g or YALI0F04444g. KEGG R04996.
- H(+) + NADH(2-) + L-histidinal <=> L-histidinol(1+) + NAD(+) in the intracellular. L-Histidinol:NAD+ oxidoreductase (EC 1.1.1.23), encoded by YALI0A15950g. KEGG R03012.

Subsystem: Histidine metabolism